protein (wtscott31/megasphaera-mjr8396c-gem): L-valine degradation II
Organism: Bifidobacterium adolescentis
24 reactions and 6 genes.

reaction | equation | compartment | EC | gene rule | PMID
rxn00543_c0: Ethanol:NAD+ oxidoreductase | NAD + Ethanol <-> H+ + NADH + Acetaldehyde | cytosol | 1.1.1.1 | WP_003808254.1 or WP_038444075.1 | -
rxn00763_c0: Glycerol:NAD+ oxidoreductase | NAD + Glycerol <-> H+ + NADH + D-Glyceraldehyde | cytosol | 1.1.1.1 | WP_003808254.1 or WP_034984259.1 or WP_038444075.1 or WP_038445184.1 or WP_038445431.1 | -
rxn00806_c0: L-Leucine:2-oxoglutarate aminotransferase | 2-Oxoglutarate + L-Leucine <-> L-Glutamate + 4MOP | cytosol | 2.6.1.42 | WP_003809399.1 | -
rxn00903_c0: L-Valine:2-oxoglutarate aminotransferase | 2-Oxoglutarate + L-Valine <-> L-Glutamate + 3-Methyl-2-oxobutanoate | cytosol | 2.6.1.42 | WP_003809399.1 | -
rxn01575_c0: L-Isoleucine:2-oxoglutarate aminotransferase | 2-Oxoglutarate + L-Isoleucine <-> L-Glutamate + 3MOP | cytosol | 2.6.1.42 | WP_003809399.1 | -
rxn02748_c0: (3S)-3-Methyl-2-oxopentanoate carboxy-lyase | H+ + 3MOP -> CO2 + 2-Methylbutanal | cytosol | 4.1.1.72 | - | -
rxn01530_c0: Retinol:NAD+ oxidoreductase | NAD + Retinol <-> H+ + NADH + Retinal | cytosol | 1.1.1.1 | WP_003808254.1 or WP_038444075.1 | -
rxn01608_c0: (R)-Mevalonate:NAD+ oxidoreductase | NADH + Mevaldate -> NAD + Mevalonic acid | cytosol | 1.1.1.1 | WP_003808254.1 or WP_038444075.1 | -
rxn01710_c0: Propane-1,3-diol:NAD+ 1-oxidoreductase | H+ + NADH + Propanal <-> NAD + Optal | cytosol | 1.1.1.1 | WP_003808254.1 or WP_038444075.1 | -
rxn01902_c0: Phenylethylalcohol:NAD+ oxidoreductase | NAD + 2-phenylethanol <-> H+ + NADH + alpha-Tolualdehyde | cytosol | 1.1.1.1 | WP_003808254.1 or WP_038444075.1 | -
rxn02996_c0: 4-Hydroxyphenylethanol:NAD+ oxidoreductase | NAD + Tyrosol <-> H+ + NADH + 4-Hydroxyphenylacetaldehyde | cytosol | 1.1.1.1 | WP_003808254.1 or WP_038444075.1 | -
rxn03282_c0: rxn03282 | NAD + 5beta-Cholestane-3alpha,7alpha,26-triol <-> H+ + NADH + 3alpha,7alpha-Dihydroxy-5beta-cholestan-26-al | cytosol | 1.1.1.1 | WP_003808254.1 or WP_038444075.1 | -
rxn03333_c0: 3,4-Dihydroxyphenylethyleneglycol:NAD+ oxidoreductase | NAD + 3,4-Dihydroxyphenylethyleneglycol <-> H+ + NADH + 3,4-Dihydroxymandelaldehyde | cytosol | 1.1.1.1 | WP_003808254.1 or WP_038444075.1 | -
rxn03955_c0: 3-Methylbutanol:NAD(P) oxidoreductase | NAD + Isoamyl alcohol <-> H+ + NADH + 3-Methylbutanal | cytosol | 1.1.1.1 | WP_003808254.1 or WP_038444075.1 | -
rxn04726_c0: 1-hydroxymethylnaphthalene:NAD+ oxidoreductase | NAD + 1-Naphthalenemethanol <-> H+ + NADH + 1-Naphthaldehyde | cytosol | 1.1.1.1 | WP_003808254.1 or WP_038444075.1 | -
rxn04736_c0: (2-naphthyl)methanol:NAD+ oxidoreductase | NAD + (2-Naphthyl)methanol <-> H+ + NADH + 2-Naphthaldehyde | cytosol | 1.1.1.1 | WP_003808254.1 or WP_038444075.1 | -
rxn04908_c0: Trichloroethanol:NAD+ oxidoreductase | H+ + NADH + Chloral hydrate -> H2O + NAD + Trichloroethanol | cytosol | 1.1.1.1 | WP_003808254.1 or WP_038444075.1 | -
rxn11809_c0: alcophosphamide:NAD+ oxidoreductase | H+ + NADH + Aldophosphamide <-> NAD + Alcophosphamide | cytosol | 1.1.1.1 | WP_003808254.1 or WP_038444075.1 | -
rxn11834_c0: 2-phenyl-1,3-propanediol monocarbamate:NAD+ oxidoreductase | NAD + 2-Phenyl-1,3-propanediol monocarbamate <-> H+ + NADH + 3-Carbamoyl-2-phenylpropionaldehyde | cytosol | 1.1.1.1 | WP_003808254.1 or WP_038444075.1 | -
rxn11838_c0: 4-hydroxy-5-phenyltetrahydro-1,3-oxazin-2-one:NAD+ oxidoreductase | NAD + 4-Hydroxy-5-phenyltetrahydro-1,3-oxazin-2-one <-> H+ + NADH + 5-Phenyl-1,3-oxazinane-2,4-dione | cytosol | 1.1.1.1 | WP_003808254.1 or WP_038444075.1 | -
rxn13203_c0: 3-Methyl-2-oxobutanoate decarboxylase | CO2 + 2-methylpropanal -> H+ + 3-Methyl-2-oxobutanoate | cytosol | 4.1.1.72 | - | -
rxn13224_c0: aldehyde dehydrogenase (isobutyl alcohol, NAD) | H+ + NADH + 2-methylpropanal -> NAD + Isobutyl alcohol | cytosol | 1.1.1.1 | WP_003808254.1 or WP_038444075.1 | -
rxn14054_c0: trans-3-Chloro-2-propene-1-ol:NAD+ oxidoreductase | NAD + trans-3-Chloro-2-propene-1-ol <-> H+ + NADH + 3-Chloroallyl aldehyde | cytosol | 1.1.1.1 | WP_003808254.1 or WP_038444075.1 | -
rxn14089_c0: cis-3-Chloro-2-propene-1-ol:NAD+ oxidoreductase | NAD + cis-3-Chloro-2-propene-1-ol <-> H+ + NADH + cis-3-Chloroallyl aldehyde | cytosol | 1.1.1.1 | WP_003808254.1 or WP_038444075.1 | -

Genes: WP_003808254.1, WP_038444075.1, WP_034984259.1, WP_038445184.1, WP_038445431.1, WP_003809399.1